One subsystem of BovataMiyake (maureencarey/paradigm), a genome-scale metabolic model of an organism or community that the file does not name: 5 reactions and 5 genes.
The model file names no subsystems; reactions are grouped by the subsystem or pathway that their identifiers have in BiGG, VMH, KEGG or MetaCyc, so a group may be only a fragment of its pathway.

- 3 ADP [cytoplasm] + 10 H+ [extracellular] + 3 Phosphate [cytoplasm] -> 3 ATP [cytoplasm] + 3 H2O [cytoplasm] + 7 H+ [cytoplasm]. ATP synthase (10 protons for three ATP), encoded by BOVATA_009620-t37_1-p1 and BOVATA_011330-t37_1-p1.
- 3 H+ [cytoplasm] + Nicotinamide adenine dinucleotide - reduced [cytoplasm] + Ubiquinone [cytoplasm] -> 2 H+ [extracellular] + Nicotinamide adenine dinucleotide [cytoplasm] + Ubiquinol [cytoplasm]. NADH dehydrogenase, encoded by BOVATA_027460-t37_1-p1.
- 2 Ferricytochrome c [cytoplasm] + H+ [cytoplasm] + Menaquinol 8 [cytoplasm] -> 2 Ferrocytochrome C [cytoplasm] + 3 H+ [extracellular] + Menaquinone 8 [cytoplasm]. Menaquinone cytochrome oxidoreductase (periplasmic) 3 proton translocated / 2e-, encoded by BOVATA_000050-t37_1-p1 or BOVATA_048250-t37_1-p1.
- Ferredoxin (oxidized form 4:2) + 2 Hydrogen + Nicotinamide adenine dinucleotide phosphate -> Ferredoxin (reduced form 4:2) + 3 H+ + Nicotinamide adenine dinucleotide phosphate - reduced in the cytoplasm. Ferredoxin NADPH linked hydrogenase, encoded by BOVATA_027460-t37_1-p1.
- Ferredoxin (reduced form 4:2) + 3 H+ + Nicotinamide adenine dinucleotide - reduced -> Ferredoxin (oxidized form 4:2) + 2 Hydrogen + Nicotinamide adenine dinucleotide in the cytoplasm. Ferredoxin NADH linked hydrogenase, encoded by BOVATA_027460-t37_1-p1.

Genes: BOVATA_027460-t37_1-p1, BOVATA_009620-t37_1-p1, BOVATA_011330-t37_1-p1, BOVATA_000050-t37_1-p1, BOVATA_048250-t37_1-p1

Subsystem: Energy Metabolism